One subsystem of HS_578T (SysBioChalmers/EnzymeConstrained_humanModels), a genome-scale metabolic model of Homo sapiens: 4 reactions and 1 gene.

reaction | equation | compartment | EC | gene rule | PMID
HMR_5156 | 261 ATP + 3 glycyl-tRNA(gly) + 348 H2O + 3 L-alanyl-tRNA(ala) + L-arginyl-tRNA(arg) + L-asparaginyl-tRNA(asn) + 13 L-aspartyl-tRNA(asp) + L-cysteinyl-tRNA(cys) + 3 L-glutaminyl-tRNA(gln) + 9 L-glutamyl-tRNA(glu) + L-histidyl-tRNA(his) + 8 L-isoleucyl-tRNA(ile) + 10 L-leucyl-tRNA(leu) + 7 L-lysyl-tRNA(lys) + 5 L-methionyl-tRNA(met) + 3 L-phenylalanyl-tRNA(phe) + 5 L-prolyl-tRNA(pro) + 3 L-seryl-tRNA(ser) + L-threonyl-tRNA(thr) + 4 L-tyrosyl-tRNA(tyr) + 6 L-valyl-tRNA(val) -> 261 ADP + mitoApo-[ACP] + 261 Pi + 3 tRNA(ala) + tRNA(arg) + tRNA(asn) + 13 tRNA(asp) + tRNA(cys) + 3 tRNA(gln) + 9 tRNA(glu) + 3 tRNA(gly) + tRNA(his) + 8 tRNA(ile) + 10 tRNA(leu) + 7 tRNA(lys) + 5 tRNA(met) + 3 tRNA(phe) + 5 tRNA(pro) + 3 tRNA(ser) + tRNA(thr) + 4 tRNA(tyr) + 6 tRNA(val) | cytosol | - | - | -
HMR_5166 | 801 ATP + 11 glycyl-tRNA(gly) + 1068 H2O + 23 L-alanyl-tRNA(ala) + 17 L-arginyl-tRNA(arg) + 5 L-asparaginyl-tRNA(asn) + 16 L-aspartyl-tRNA(asp) + 19 L-glutaminyl-tRNA(gln) + 30 L-glutamyl-tRNA(glu) + 6 L-histidyl-tRNA(his) + 41 L-leucyl-tRNA(leu) + 22 L-lysyl-tRNA(lys) + 4 L-methionyl-tRNA(met) + 8 L-phenylalanyl-tRNA(phe) + 10 L-prolyl-tRNA(pro) + 16 L-seryl-tRNA(ser) + 12 L-threonyl-tRNA(thr) + 5 L-tryptophanyl-tRNA(trp) + 7 L-tyrosyl-tRNA(tyr) + 15 L-valyl-tRNA(val) -> 801 ADP + apoA1 + 801 Pi + 23 tRNA(ala) + 17 tRNA(arg) + 5 tRNA(asn) + 16 tRNA(asp) + 19 tRNA(gln) + 30 tRNA(glu) + 11 tRNA(gly) + 6 tRNA(his) + 41 tRNA(leu) + 22 tRNA(lys) + 4 tRNA(met) + 8 tRNA(phe) + 10 tRNA(pro) + 16 tRNA(ser) + 12 tRNA(thr) + 5 tRNA(trp) + 7 tRNA(tyr) + 15 tRNA(val) | cytosol | 3.4.24.19 | BMP1 | -
HMR_5171 | 975 ATP + 28 glycyl-tRNA(gly) + 1300 H2O + 38 L-alanyl-tRNA(ala) + 23 L-arginyl-tRNA(arg) + 5 L-asparaginyl-tRNA(asn) + 14 L-aspartyl-tRNA(asp) + 6 L-cysteinyl-tRNA(cys) + 7 L-glutaminyl-tRNA(gln) + 15 L-glutamyl-tRNA(glu) + 10 L-histidyl-tRNA(his) + 6 L-isoleucyl-tRNA(ile) + 37 L-leucyl-tRNA(leu) + 14 L-lysyl-tRNA(lys) + 14 L-methionyl-tRNA(met) + 10 L-phenylalanyl-tRNA(phe) + 26 L-prolyl-tRNA(pro) + 25 L-seryl-tRNA(ser) + 10 L-threonyl-tRNA(thr) + 3 L-tryptophanyl-tRNA(trp) + 14 L-tyrosyl-tRNA(tyr) + 20 L-valyl-tRNA(val) -> 975 ADP + apocytochrome-C + 975 Pi + 38 tRNA(ala) + 23 tRNA(arg) + 5 tRNA(asn) + 14 tRNA(asp) + 6 tRNA(cys) + 7 tRNA(gln) + 15 tRNA(glu) + 28 tRNA(gly) + 10 tRNA(his) + 6 tRNA(ile) + 37 tRNA(leu) + 14 tRNA(lys) + 14 tRNA(met) + 10 tRNA(phe) + 26 tRNA(pro) + 25 tRNA(ser) + 10 tRNA(thr) + 3 tRNA(trp) + 14 tRNA(tyr) + 20 tRNA(val) | cytosol | - | - | -
DM_PROTEIN | [protein] [cytosol] -> [protein] [boundary] | several | - | - | - Closed in the default model.

Subsystem: Protein assembly